Pathway: Biosynthesis of various plant secondary metabolites - Bacillus sp. S3
KEGG pathway baca00999
Organism: Bacillus sp. S3 (Prokaryotes > Bacteria > Bacilli > Bacillus)
Projected from a reference pathway through KEGG orthologs, so not all of it need apply to this organism.
Class: Metabolism > Biosynthesis of other secondary metabolites

Reactions:
L-Methionine => S-Adenosyl-L-methionine. Orthophosphate + Diphosphate + S-Adenosyl-L-methionine <=> ATP + L-Methionine + H2O (R00177, EC 2.5.1.6). Catalysed by S-adenosylmethionine synthetase: FAY30_18850.
cis-beta-D-Glucosyl-2-hydroxycinnamate => cis-2-Hydroxycinnamate. cis-beta-D-Glucosyl-2-hydroxycinnamate + H2O <=> cis-2-Hydroxycinnamate + D-Glucose (R04998, EC 3.2.1.21). Catalysed by beta-glucosidase: FAY30_01810.
3-Dehydroshikimate => 3,5-Dehydroshikimate. 3-Dehydroshikimate + NADP+ <=> 3,5-Dehydroshikimate + NADPH + H+ (R12885, EC 1.1.1.25). Catalysed by shikimate dehydrogenase: aroE (FAY30_17405).
